One subsystem of AGORA2 Escherichia coli DEC11B, a genome-scale metabolic model of Escherichia coli DEC11B, version 2.01: 17 reactions and 25 genes.

- 5-hydroxy-L-tryptophan + proton → Carbon dioxide + Serotonin in the cytosol. 5-Hydroxy-L-Tryptophan Decarboxy-Lyase (EC 4.1.1.28), encoded by WP_001005579.1 or BD59_RS02950.
- 5-hydroxykynurenine + proton → 5-Hydroxykynurenamine + Carbon dioxide in the cytosol. 5-Hydroxykynurenamine Decarboxy-Lyase (EC 4.1.1.28), encoded by BD59_RS02950 or WP_001005579.1.
- 2 Acetyl-CoA ⇌ Acetoacetyl-CoA + Coenzyme A in the cytosol. Acetyl Coenzyme A C-Acetyltransferase (EC 2.3.1.9), encoded by (WP_000531948.1 or BD59_RS11710 or BD59_RS03715 or WP_000438743.1) or (BD59_RS09120 or WP_000656022.1 or BD59_RS11710 or BD59_RS03715).
- chorismate + L-glutamine → anthranilate + L-glutamate + proton + Pyruvate in the cytosol. anthranilate synthase (EC 4.1.3.27), encoded by 868187.3.1483_2_5.peg or 868187.3.1484_1.peg.
- anthranilate + 5-Phospho-alpha-D-ribose 1-diphosphate → Diphosphate + N-(5-Phospho-D-ribosyl)anthranilate in the cytosol. anthranilate phosphoribosyltransferase (EC 2.4.2.18), encoded by 868187.3.1483_2_5.peg.
- N-(5-Phospho-D-ribosyl)anthranilate ⇌ 1-(2-Carboxyphenylamino)-1-deoxy-D-ribulose 5-phosphate in the cytosol. phosphoribosylanthranilate isomerase (EC 5.3.1.24), encoded by 868187.3.1482_9_6.peg.
- 1-(2-Carboxyphenylamino)-1-deoxy-D-ribulose 5-phosphate + proton → C-(3-Indolyl)-glycerol 3-phosphate + Carbon dioxide + Water in the cytosol. indole-3-glycerol-phosphate synthase (EC 4.1.1.48), encoded by 868187.3.1482_9_6.peg.
- C-(3-Indolyl)-glycerol 3-phosphate + L-serine → Glyceraldehyde 3-phosphate + Water + L-tryptophan in the cytosol. tryptophan synthase (indoleglycerol phosphate) (EC 4.2.1.20), encoded by 868187.3.1480_10.peg or 868187.3.1481_11.peg.
- C-(3-Indolyl)-glycerol 3-phosphate ⇌ Glyceraldehyde 3-phosphate + Indole in the cytosol. (1S,2R)-1-C-(indol-3-yl)glycerol 3-phosphate (EC 4.2.1.20), encoded by (BD59_RS17560 and BD59_RS17555) or BD59_RS22905.
- Indole + L-serine → Water + L-tryptophan in the cytosol. tryptophan synthase (indole) (EC 4.2.1.122, 4.2.1.20), encoded by (BD59_RS17555 and BD59_RS17560) or BD59_RS22905.
- proton + L-tryptophan → Carbon dioxide + Tryptamine in the cytosol. L-Tryptophan Decarboxy-Lyase (EC 4.1.1.28), encoded by BD59_RS02950 or WP_001005579.1.
- O2 + L-tryptophan → Carbon dioxide + Water + Indole-3-acetamide in the cytosol. Tryptophan 2-monooxygenase (EC 1.13.12.3), no gene assigned.
- Water + L-tryptophan → Indole + Ammonium + Pyruvate in the cytosol. Tryptophanase (L-tryptophan) irreversible, no gene assigned.
- chorismate + Ammonium → anthranilate + Water + proton + Pyruvate in the cytosol. anthranilate synthase 2 (EC 4.1.3.27), encoded by (BD59_RS17545 and BD59_RS17540) or (BD59_RS23075 or WP_000052205.1).
- 5-(beta-Formylethyl)-4,6-dihydroxypicolinate + Water + Nicotinamide adenine dinucleotide phosphate ⇌ 5-(beta-Carboxyethyl)-4,6-dihydroxypicolinate + 2 proton + Nicotinamide adenine dinucleotide phosphate - reduced in the cytosol. 5-(2-Formylethyl)-4,6-dihydroxypicolinate: NADP+ Oxidoreductase, encoded by WP_001289165.1 or BD59_RS05790 or WP_000799956.1.
- 5-(beta-Formylethyl)-4,6-dihydroxypicolinate + Water + Nicotinamide adenine dinucleotide ⇌ 5-(beta-Carboxyethyl)-4,6-dihydroxypicolinate + 2 proton + Nicotinamide adenine dinucleotide - reduced in the cytosol. 5-(2-Formylethyl)-4,6-dihydroxypicolinate: NAD+ Oxidoreductase, encoded by WP_000799956.1 or WP_001289165.1 or BD59_RS05790.
- 2 3-hydroxyanthranilate + 4 O2 → Cinnavalininate + 2 Hydrogen peroxide + 4 proton + 2 superoxide in the cytosol. Catalase (EC 1.11.1.6), encoded by BD59_RS14795 or BD59_RS03015.

Genes: WP_001005579.1, BD59_RS02950, WP_000531948.1, BD59_RS11710, BD59_RS03715, WP_000438743.1, BD59_RS09120, WP_000656022.1, 868187.3.1483_2_5.peg, 868187.3.1484_1.peg, BD59_RS17545, BD59_RS17540, BD59_RS23075, WP_000052205.1, WP_001289165.1, BD59_RS05790, WP_000799956.1, BD59_RS14795, BD59_RS03015, 868187.3.1482_9_6.peg, 868187.3.1480_10.peg, 868187.3.1481_11.peg, BD59_RS17555, BD59_RS17560, BD59_RS22905

Subsystem: Tryptophan metabolism